a_aceti (swaldherr/dfba-microbedesign-leuven2023): Lipopolysaccharide biosynthesis
Organism: Acetobacter aceti
18 reactions and 28 genes.
The model file names no subsystems; reactions are grouped by the subsystem or pathway that their identifiers have in BiGG, VMH, KEGG or MetaCyc, so a group may be only a fragment of its pathway.

1. phosphoenolpyruvate:D-arabinose-5-phosphate C-(1-carboxyvinyl)transferase (phosphate-hydrolysing, 2-carboxy-2-oxoethyl-forming), EC 2.5.1.55, 4.1.2.16
   H2O + Phosphoenolpyruvate + D-Arabinose5-phosphate → Phosphate + 3-Deoxy-D-manno-octulosonate8-phosphate  (cytosol)
   Genes: fig|435.5.peg.1147 or A0U92_04985

2. 3-Deoxy-D-manno-octulosonate-8-phosphate 8-phosphohydrolase, EC 3.1.3.45
   H2O + 3-Deoxy-D-manno-octulosonate8-phosphate → Phosphate + KDO  (cytosol)

3. CTP:3-deoxy-D-manno-octulosonate cytidylyltransferase, EC 2.7.7.38
   CTP + KDO → PPi + H+ + CMP-KDO  (cytosol)
   Genes: fig|435.5.peg.1580 or A0U92_06860

4. CMP-3-deoxy-D-manno-oct-2-ulosonate:(KDO)-lipid IVA 3-deoxy-D-manno-oct-2-ulosonate transferase, EC 2.4.99.13
   CMP-KDO + KDO-lipid IV(A) ⇌ CMP + H+ + kdo2-lipid iva  (cytosol)
   Genes: fig|435.5.peg.1338 or A0U92_05830 or fig|435.5.peg.1338 or A0U92_05830

5. Endotoxin Synthesis (lauroyl transferase), EC 2.3.1.-, 2.3.1.241
   kdo2-lipid iva + Dodecanoyl-ACP → Lauroyl-KDO2-lipid IV(A) + ACP  (cytosol)
   Genes: fig|435.5.peg.2943 or A0U92_13000 or fig|435.5.peg.1336 or A0U92_05820

6. Endotoxin Synthesis (myristoyl transferase), EC 2.3.1.-
   Lauroyl-KDO2-lipid IV(A) + Myristoyl-ACP → kdo2-lipid a + ACP  (cytosol)

7. CMP-3-deoxy-D-manno-oct-2-ulosonate:lipid IVA 3-deoxy-D-manno-oct-2-ulosonate transferase, EC 2.4.99.12
   CMP-KDO + Lipid IV(A) ⇌ CMP + H+ + KDO-lipid IV(A)  (cytosol)
   Genes: fig|435.5.peg.1338 or A0U92_05830

8. (R)-3-Hydroxytetradecanoly-[acyl-carrier-protein]:UDP-N-acetyl-glucosamine 3-O-(3-hydroxytetradecanoyl)transferase, EC 2.3.1.129
   UDP-N-acetylglucosamine + H+ + HMA → UDP-3-O-(beta-hydroxymyristoyl)-N-acetylglucosamine + ACP  (cytosol)
   Genes: fig|435.5.peg.2759 or A0U92_12150 or fig|435.5.peg.1453 or A0U92_06295 or fig|435.5.peg.3765 or A0U92_16550

9. UDP-3-O-[(3R)-3-hydroxymyristoyl]-N-acetylglucosamine amidohydrolase, EC 3.5.1.108
   H2O + UDP-3-O-(beta-hydroxymyristoyl)-N-acetylglucosamine ⇌ Acetate + UDP-3-O-(beta-hydroxymyristoyl)-D-glucosamine  (cytosol)
   Genes: fig|435.5.peg.911 or A0U92_03970

10. (3R)-3-hydroxymyristoyl-[acyl-carrier protein]:UDP-3-O-[(3R)-3-hydroxymyristoyl]-alpha-D-glucosamine N-acetyltransferase, EC 2.3.1.191
   UDP-3-O-(beta-hydroxymyristoyl)-D-glucosamine + HMA → UDP-2,3-bis(3-hydroxytetradecanoyl)glucosamine + ACP  (cytosol)
   Genes: fig|435.5.peg.2761 or A0U92_12160

11. UDP-2,3-bis(3-hydroxytetradecanoyl)glucosamine:2,3-bis-(3-hydroxytetradecanoyl)-alpha-D-glucosaminyl-1-phosphate 2,3-bis(3-hydroxytetradecanoyl)-glucosaminyltransferase, EC 2.4.1.182
   UDP-2,3-bis(3-hydroxytetradecanoyl)glucosamine + Lipid X ⇌ UDP + Lipid A disaccharide  (cytosol)
   Genes: fig|435.5.peg.1171 or A0U92_05100

12. ATP:2,3,2',3'-tetrakis(3-hydroxytetradecanoyl)-D-glucosaminyl-beta-D-1,6-glucosaminyl-alpha-phosphate 4-O'-phosphotransferase, EC 2.7.1.130
   ATP + Lipid A disaccharide → ADP + H+ + Lipid IV(A)  (cytosol)
   Genes: fig|435.5.peg.1337 or A0U92_05825

13. UDP-2,3-bis[(3R)-3-hydroxymyristoyl]-alpha-D-glucosamine 2,3-bis[(3R)-3-hydroxymyristoyl]-beta-D-glucosaminyl 1-phosphate phosphohydrolase, EC 3.6.1.54
   H2O + UDP-2,3-bis(3-hydroxytetradecanoyl)glucosamine → 2 H+ + UMP + Lipid X  (cytosol)

14. D-glycero-beta-D-manno-heptose-7-phosphate aldose-ketose-isomerase, EC 5.3.1.28
   Sedoheptulose7-phosphate → D-Glycero-D-manno-heptose7-phosphate  (cytosol)

15. ATP:D-glycero-beta-D-manno-heptose 7-phosphate 1-phosphotransferase, EC 2.7.1.167
   ATP + D-Glycero-D-manno-heptose7-phosphate → ADP + H+ + D-Glycero-D-manno-heptose1-7-bisphosphate  (cytosol)
   Genes: fig|435.5.peg.246 or A0U92_01055

16. D-glycero-beta-D-manno-heptose 1,7-bisphosphate 7-phosphohydrolase, EC 3.1.3.82
   H2O + D-Glycero-D-manno-heptose1-7-bisphosphate → Phosphate + D-Glycero-D-manno-heptose1-phosphate  (cytosol)

17. ATP:D-glycero-beta-D-manno-heptose 1-phosphate adenylyltransferase, EC 2.7.7.70
   ATP + D-Glycero-D-manno-heptose1-phosphate → PPi + ADP-D-glycero-D-manno-heptose  (cytosol)
   Genes: fig|435.5.peg.246 or A0U92_01055

18. ADP-D-glycero-D-manno-heptose 6-epimerase, EC 5.1.3.20
   ADP-D-glycero-D-manno-heptose ⇌ ADP-L-glycero-D-manno-heptose  (cytosol)
   Genes: fig|435.5.peg.2797 or A0U92_12320